bin24.mdl (vicru93/Community-scale-metabolic-modelling-in-AD): Streptomycin biosynthesis
Organism: an organism or community that the file does not name
6 reactions and 16 genes.
The model file names no subsystems; reactions are grouped by the subsystem or pathway that their identifiers have in BiGG, VMH, KEGG or MetaCyc, so a group may be only a fragment of its pathway.

1. dTTP:alpha-D-glucose-1-phosphate thymidylyltransferase, EC 2.7.7.24
   Glucose-1-phosphate + TTP => PPi + dTDPglucose  (cytosol)
   Genes: bin24_SPAdes_re-assembly_contigs.fa_assembly.RAST.CDS.818 and bin24_SPAdes_re-assembly_contigs.fa_assembly.RAST.CDS.179_mRNA and bin24_SPAdes_re-assembly_contigs.fa_assembly.RAST.CDS.818_mRNA and bin24_SPAdes_re-assembly_contigs.fa_assembly.RAST.CDS.179
   Rhea 15228; KEGG R02328; MetaNetX MNXR140045, MNXR141930

2. dTDPglucose 4,6-hydro-lyase, EC 4.2.1.46
   dTDPglucose => H2O + dTDP-4-oxo-6-deoxy-D-glucose  (cytosol)
   Genes: bin24_SPAdes_re-assembly_contigs.fa_assembly.RAST.CDS.180 and bin24_SPAdes_re-assembly_contigs.fa_assembly.RAST.CDS.180_mRNA
   Rhea 17224; KEGG R06513; MetaNetX MNXR104761

3. dTDP-4-dehydro-6-deoxy-D-glucose 3,5-epimerase, EC 5.1.3.13
   dTDP-4-oxo-6-deoxy-D-glucose <=> dTDP-4-oxo-L-rhamnose  (cytosol)
   Genes: bin24_SPAdes_re-assembly_contigs.fa_assembly.RAST.CDS.181_mRNA and bin24_SPAdes_re-assembly_contigs.fa_assembly.RAST.CDS.181
   Rhea 16972; KEGG R06514; MetaNetX MNXR104759

4. dTDP-6-deoxy-L-mannose:NADP+ 4-oxidoreductase, EC 1.1.1.133
   NADP + dTDP-rhamnose <=> NADPH + H+ + dTDP-4-oxo-L-rhamnose  (cytosol)
   Genes: bin24_SPAdes_re-assembly_contigs.fa_assembly.RAST.CDS.178_mRNA and bin24_SPAdes_re-assembly_contigs.fa_assembly.RAST.CDS.178 and bin24_SPAdes_re-assembly_contigs.fa_assembly.RAST.CDS.770_mRNA and bin24_SPAdes_re-assembly_contigs.fa_assembly.RAST.CDS.770
   Rhea 21799; KEGG R02777; MetaNetX MNXR139139, MNXR104760

5. 1D-myo-Inositol 3-phosphate phosphohydrolase, EC 3.1.3.25
   H2O + Inositol 3-phosphate => Phosphate + L-Inositol  (cytosol)
   Genes: bin24_SPAdes_re-assembly_contigs.fa_assembly.RAST.CDS.372_mRNA and bin24_SPAdes_re-assembly_contigs.fa_assembly.RAST.CDS.372
   Rhea 30742, 30740; KEGG R01187; MetaNetX MNXR101574

6. myo-Inositol:NAD+ 2-oxidoreductase, EC 1.1.1.18
   NAD + L-Inositol <=> NADH + H+ + 2-Inosose  (cytosol)
   Genes: bin24_SPAdes_re-assembly_contigs.fa_assembly.RAST.CDS.297 and bin24_SPAdes_re-assembly_contigs.fa_assembly.RAST.CDS.297_mRNA
   Rhea 16952; KEGG R01183; MetaNetX MNXR100842

Genes: bin24_SPAdes_re-assembly_contigs.fa_assembly.RAST.CDS.181_mRNA, bin24_SPAdes_re-assembly_contigs.fa_assembly.RAST.CDS.181, bin24_SPAdes_re-assembly_contigs.fa_assembly.RAST.CDS.180, bin24_SPAdes_re-assembly_contigs.fa_assembly.RAST.CDS.180_mRNA, bin24_SPAdes_re-assembly_contigs.fa_assembly.RAST.CDS.297, bin24_SPAdes_re-assembly_contigs.fa_assembly.RAST.CDS.297_mRNA, bin24_SPAdes_re-assembly_contigs.fa_assembly.RAST.CDS.818, bin24_SPAdes_re-assembly_contigs.fa_assembly.RAST.CDS.179_mRNA, bin24_SPAdes_re-assembly_contigs.fa_assembly.RAST.CDS.818_mRNA, bin24_SPAdes_re-assembly_contigs.fa_assembly.RAST.CDS.179, bin24_SPAdes_re-assembly_contigs.fa_assembly.RAST.CDS.372_mRNA, bin24_SPAdes_re-assembly_contigs.fa_assembly.RAST.CDS.372, bin24_SPAdes_re-assembly_contigs.fa_assembly.RAST.CDS.178_mRNA, bin24_SPAdes_re-assembly_contigs.fa_assembly.RAST.CDS.178, bin24_SPAdes_re-assembly_contigs.fa_assembly.RAST.CDS.770_mRNA, bin24_SPAdes_re-assembly_contigs.fa_assembly.RAST.CDS.770